Fatty acid oxidation in Homo sapiens (part 3 of 3)
Subsystem of HOP92 (SysBioChalmers/EnzymeConstrained_humanModels), a genome-scale metabolic model of Homo sapiens. It holds 387 reactions and 57 genes.

264. Production of Decanoylcarnitine (C100CPT1)
   decanoyl-CoA + L-carnitine ⇌ CoA + Decanoyl Carnitine  (cytosol)
   Genes: CPT1A or CPT1C
   Evidence: PMID 18767270, 18075239

265. Production of Sebacoylcarnitine (C10DCc)
   L-carnitine + Sebacoyl Coenzyme A ⇌ CoA + Sebacoyl Carnitine  (cytosol)
   Genes: CPT1A or CPT1C
   Evidence: PMID 20173117

266. Transport of Sebacoyl Carnitine into Cytosol (C10DCCACT)
   Sebacoyl Carnitine [peroxisome] ⇌ Sebacoyl Carnitine [cytosol]
   Genes: SLC25A20

267. Production of Dodecanoylcarnitine (C120CPT1)
   lauroyl-CoA + L-carnitine ⇌ CoA + Lauroyl Carnitine  (cytosol)
   Genes: CPT1A or CPT1C
   Evidence: PMID 12828998, 9498103, 3955080

268. Production of Myristoylcarnitine (C140CPT1)
   L-carnitine + myristoyl-CoA ⇌ CoA + tetradecenoylcarnitine(5)  (cytosol)
   Genes: CPT1A or CPT1C
   Evidence: PMID 19137688, 15653102, 12403251

269. Transport into the Mitochondria (Carnitine) (TTDCRNt), EC 2.7.1.28
   tetradecenoylcarnitine(5) [cytosol] ⇌ tetradecenoylcarnitine(5) [mitochondria]
   Genes: SLC25A20

270. Production of Tetradecadienoylcarnitine (C142CPT1)
   L-carnitine + Tetradecadienoyl Coenzyme A ⇌ CoA + Tetradecadienoyl Carnitine  (cytosol)
   Genes: CPT1A or CPT1C
   Evidence: PMID 11433098

271. Production of Hexanoylcarnitine (C60CPT1)
   hexanoyl-CoA + L-carnitine ⇌ CoA + Hexanoyl Carnitine  (cytosol)
   Genes: CPT1A or CPT1C
   Evidence: PMID 8214594, 8496747, 8491807

272. Production of Adipoylcarnitine (C6DCc)
   L-carnitine + Adipoyl Coenzyme A ⇌ CoA + Adipoyl Carnitine  (cytosol)
   Genes: CPT1A or CPT1C

273. Transport of Adipoyl Carnitine into Cytosol (C6DCCACT)
   Adipoyl Carnitine [peroxisome] ⇌ Adipoyl Carnitine [cytosol]
   Genes: SLC25A20

274. Production of Suberylcarnitine (C8DCc)
   L-carnitine + Suberyl Coenzyme A ⇌ CoA + Suberyl Carnitine  (cytosol)
   Genes: CPT1A or CPT1C

275. Transport of Suberyl Carnitine into Cytosol (SUBERCACT)
   Suberyl Carnitine [peroxisome] ⇌ Suberyl Carnitine [cytosol]
   Genes: SLC25A20

276. Absorption Or Uptake of 13-Docosenoic Acid into Cells (DOCO13EFATP)
   ATP [cytosol] + cis-erucic acid [extracellular] + CoA [cytosol] → AMP [cytosol] + PPi [cytosol] + 13-Docosenoyl Coenzyme A [cytosol]
   Genes: SLC27A5 or SLC27A1 or SLC27A2 or SLC27A3 or SLC27A4
   Evidence: PMID 16868315, 17901542, 17495600

277. Fatty Acid Beta Oxidation (C10:1->C8:0), Peroxisomal (FAOXC101C8x)
   (2E)-decenoyl-CoA + CoA + H2O + NAD+ → acetyl-CoA + H+ + NADH + octanoyl-CoA  (peroxisome)
   Genes: ACAA1 and EHHADH and HSD17B4
   Evidence: PMID 20558530

278. Fatty Acid Beta Xoidation (C12:1->C10), Peroxisomal (FAOXC121C10x)
   (2E)-dodecenoyl-CoA + CoA + H2O + NAD+ → acetyl-CoA + decanoyl-CoA + H+ + NADH  (peroxisome)
   Genes: ACAA1 and EHHADH and HSD17B4
   Evidence: PMID 10709653, 11296696, 11330072, 16766224

279. Formation of Dodecanedioyl Carnitine (FAOXC12DCc)
   L-carnitine + Dodecanedioyl Coenzyme A ⇌ CoA + Dodecanedioyl Carnitine  (cytosol)
   Genes: CPT1A or CPT1C

280. Transport of Dodecanedioyl Carnitine into Cytosol (FAOXC12DCTc)
   Dodecanedioyl Carnitine [peroxisome] ⇌ Dodecanedioyl Carnitine [cytosol]
   Genes: SLC25A20

281. Fatty Acid Alpha Oxidation (2-Hydroxyphytanoyl Coenzyme A) (NADP), Peroxisomal (FAOXC15NADPx)
   2-hydroxyphytanoyl-CoA + H2O + NADP+ → formyl-CoA + 2 H+ + NADPH + pristanic acid  (peroxisome)
   Genes: ALDH3A2 and HACL1
   Evidence: PMID 11356164, 8144536

282. Long-Chain-Fatty-Acid- Coenzyme A Ligase (RE3074X), EC 6.2.1.3
   ATP + CoA + pristanic acid ⇌ (2S)-pristanoyl-CoA + AMP + PPi  (peroxisome)
   Genes: ACSL4 or ACSL3 or SLC27A2 or ACSL1 or ACSL5
   Evidence: PMID 11060359, 11356164

283. Fatty Acid Activation (C15), Peroxisomal (FAOXC15ATPx)
   ATP + CoA + pristanic acid → AMP + PPi + Pristanoyl Coenzyme A  (peroxisome)
   Genes: SLC27A2
   Evidence: PMID 11591435, 10198260

284. Peroxisomal Lumped Long Chain Fatty Acid Oxidation (PEROXx), EC 3.1.4.17
   3 CoA + 3 H2O + 3 NAD+ + 2 O2 + Pristanoyl Coenzyme A → acetyl-CoA + 3 H+ + 2 H2O2 + 3 NADH + 2 propanoyl-CoA + 4,8 Dimethylnonanoyl Coenzyme A  (peroxisome)
   Genes: ACAA1 and ACOX3 and EHHADH and HSD17B4
   Evidence: PMID 11591435, 12814641, 15599942, 1679347, 7487879, 8188243

285. Carnitine Dimethyl Nonanoyl Transferase, Revsible, Peroxisomal (CSNAT2x), EC 2.3.1.7
   L-carnitine + 4,8 Dimethylnonanoyl Coenzyme A ⇌ CoA + 4,8-dimethylnonanoylcarnitine  (peroxisome)
   Genes: CROT or CRAT
   Evidence: PMID 15464416, 7829107

286. Peroxisomal Acyl Coenzyme A Thioesterase (PTE3x)
   H2O + Pristanoyl Coenzyme A → CoA + H+ + pristanic acid  (peroxisome)
   Genes: ACOT2
   Evidence: PMID 10944470

287. Fatty Acid Beta Oxidation (C15Br->C13Br), Peroxisomal (FAOXC15BRC13BRx)
   CoA + H2O + NAD+ + O2 + Pristanoyl Coenzyme A → 4,8,12-trimethyltridecanoyl-CoA + H+ + H2O2 + NADH + propanoyl-CoA  (peroxisome)
   Genes: ACAA1 and ACOX3 and EHHADH and HSD17B4
   Evidence: PMID 11591435

288. Fatty Acid Beta Oxidation (C13Br->C11Br), Peroxisomal (FAOXC13BRC11BRx)
   4,8,12-trimethyltridecanoyl-CoA + CoA + H2O + NAD+ + O2 → acetyl-CoA + H+ + H2O2 + NADH + 2,6,10-Trimethyl Undecanoyl Coenzyme A  (peroxisome)
   Genes: ACAA1 and ACOX3 and EHHADH and HSD17B4
   Evidence: PMID 11591435

289. Fatty Acid Beta Oxidation (C11Br->C9Br), Peroxisomal (FAOXC11BRC9BRx)
   CoA + H+ + H2O + NAD+ + O2 + 2,6,10-Trimethyl Undecanoyl Coenzyme A → H2O2 + NADH + propanoyl-CoA + 4,8 Dimethylnonanoyl Coenzyme A  (peroxisome)
   Genes: ACAA1 and ACOX3 and EHHADH and HSD17B4
   Evidence: PMID 11591435

290. Fatty Acid Alpha Oxidation (2-Hydroxyphytanoyl Coenzyme A) (NAD), Peroxisomal (FAOXC15NADx)
   2-hydroxyphytanoyl-CoA + H2O + NAD+ → formyl-CoA + 2 H+ + NADH + pristanic acid  (peroxisome)
   Genes: ALDH3A2 and HACL1
   Evidence: PMID 11591435

291. Fatty Acid Beta Oxidation (C17->C15), Mitochondrial (FAOXC17C15m)
   CoA + FAD + H2O + heptadecanoyl-CoA + NAD+ → acetyl-CoA + FADH2 + H+ + NADH + pentadecanoyl-CoA  (mitochondria)
   Genes: ACADVL and HADHA and HADHB

292. Beta Oxidation of Long Chain Fatty Acid (Odd Chain) (FAOXC150m), EC 1.3.99.3
   6 CoA + 6 FAD + 6 H2O + 6 NAD+ + pentadecanoyl-CoA → 6 acetyl-CoA + 6 FADH2 + 6 H+ + 6 NADH + propanoyl-CoA  (mitochondria)
   Genes: ACADM or ACADS
   Evidence: PMID 2565344

293. Fatty Acid Beta Oxidation (C15->C13), Mitochondrial (FAOXC15C13m)
   CoA + FAD + H2O + NAD+ + pentadecanoyl-CoA → acetyl-CoA + FADH2 + H+ + NADH + Tridecanoyl Coenzyme A  (mitochondria)
   Genes: ACADVL and HADHA and HADHB

294. Fatty Acid Beta Oxidation (C13->C11), Mitochondrial (FAOXC13C11m)
   CoA + FAD + H2O + NAD+ + Tridecanoyl Coenzyme A → acetyl-CoA + FADH2 + H+ + NADH + Undecanoyl Coenzyme A  (mitochondria)
   Genes: ACADVL and HADHA and HADHB

295. Fatty Acid Beta Oxidation (C11->C9), Mitochondrial (FAOXC11C9m)
   CoA + FAD + H2O + NAD+ + Undecanoyl Coenzyme A → acetyl-CoA + FADH2 + H+ + NADH + Nonanoyl Coenzyme A  (mitochondria)
   Genes: ACADM and ECHS1 and HADH and ACAA2

296. Fatty Acid Beta Oxidation (C9->C7), Mitochondrial (FAOXC9C7m)
   CoA + FAD + H2O + NAD+ + Nonanoyl Coenzyme A → acetyl-CoA + FADH2 + H+ + NADH + Heptanoyl Coenzyme A  (mitochondria)
   Genes: ACADM and ECHS1 and HADH and ACAA2

297. Fatty Acid Beta Oxidation (C7->C5), Mitochondrial (FAOXC7C5m)
   CoA + FAD + H2O + NAD+ + Heptanoyl Coenzyme A → acetyl-CoA + FADH2 + H+ + NADH + Pentanoyl Coenzyme A  (mitochondria)
   Genes: ACADM and ECHS1 and HADH and ACAA2

298. Fatty Acid Beta Oxidation (C5->C3), Mitochondrial (FAOXC5C3x)
   CoA + FAD + H2O + NAD+ + Pentanoyl Coenzyme A → acetyl-CoA + FADH2 + H+ + NADH + propanoyl-CoA  (mitochondria)
   Genes: ACADS and ECHS1 and HADH and ACAA2

299. Fatty Acid Beta Oxidation (C18:2->C16:2), Mitochondrial (FAOXC182C162m)
   CoA + FAD + H2O + linoleoyl-CoA + NAD+ → acetyl-CoA + FADH2 + H+ + NADH + 7,10-Hexadecadienoyl Coenzyme A  (mitochondria)
   Genes: ACADVL and HADHA and HADHB

300. Fatty Acid Beta Oxidation (C16:2->C14:2), Mitochondrial (FAOXC162C142m)
   CoA + FAD + H2O + NAD+ + 7,10-Hexadecadienoyl Coenzyme A → acetyl-CoA + FADH2 + H+ + NADH + 5,8-Tetradecadienoyl Coenzyme A  (mitochondria)
   Genes: ACADVL and HADHA and HADHB
   Evidence: PMID 20195903, 20490924

301. Fatty Acid Beta Oxidation (C18:2->C18:2Oh), Mitochondrial (FAOXC182C182OHm)
   FAD + H2O + linoleoyl-CoA → FADH2 + 3-Hydroxyoctadecadienoyl Coenzyme A  (mitochondria)
   Genes: ACADVL and HADHA
   Evidence: PMID 9510849

302. Transport of 3-Hydroxyoctadecadienoyl Coenzyme A from Mitochondria into Cytosol (OCTDEC2ACBP)
   3-Hydroxyoctadecadienoyl Coenzyme A [mitochondria] ⇌ 3-Hydroxyoctadecadienoyl Coenzyme A [cytosol]
   Genes: DBI
   Evidence: PMID 20511713, 11859412, 16908521, 8001684

303. Production of 3-Hydroxyoctadecadienoylcarnitine (C182OHc)
   L-carnitine + 3-Hydroxyoctadecadienoyl Coenzyme A ⇌ CoA + 3-Hydroxyoctadecadienoylcarnitine  (cytosol)
   Genes: CPT1A or CPT1C

304. Fatty Acid Beta Oxidation (C22:5->C22:6), Mitochondrial (FAOXC225C226m)
   (4Z,7Z,10Z,13Z,16Z)-docosapentaenoyl-CoA + FAD → FADH2 + 2,4,7,10,13,16-Docosahexenoyl Coenzyme A  (mitochondria)
   Genes: ACADVL

305. Fatty Acid Beta Oxidation (C22:6->C22:5), Mitochondrial (FAOXC226C225m)
   H+ + NADPH + 2,4,7,10,13,16-Docosahexenoyl Coenzyme A → NADP+ + 3,7,10,13,16-Docosapentenoyl Coenzyme A  (mitochondria)
   Genes: DECR1
   Evidence: PMID 7818482

306. Isomerization (C22:5), Mitochondrial (FAOXC225m)
   3,7,10,13,16-Docosapentenoyl Coenzyme A → 2,7,10,13,16-Docosapentenoyl Coenzyme A  (mitochondria)
   Genes: ECI1

307. Fatty Acid Beta Oxidation (C22:5->C20:4), Mitochondrial (FAOXC225C204m)
   CoA + H2O + NAD+ + 2,7,10,13,16-Docosapentenoyl Coenzyme A → acetyl-CoA + H+ + NADH + 5,8,11,14-Eicosatetraenoyl Coenzyme A  (mitochondria)
   Genes: HADHA and HADHB
   Evidence: PMID 20195903, 20490924

308. Fatty Acid Beta Oxidation (C20:4->C18:4), Mitochondrial (FAOXC204C184m)
   CoA + FAD + H2O + NAD+ + 5,8,11,14-Eicosatetraenoyl Coenzyme A → acetyl-CoA + FADH2 + H+ + NADH + 3,6,9,12-Octadecatetraenoyl Coenzyme A  (mitochondria)
   Genes: ACADVL and HADHA and HADHB
   Evidence: PMID 20195903, 20490924

309. Isomerization of (C18:4), Mitochondrial (FAOXC184m)
   3,6,9,12-Octadecatetraenoyl Coenzyme A → 2,6,9,12-Octadecatetraenoyl Coenzyme A  (mitochondria)
   Genes: ECI1

310. Fatty Acid Beta Oxidation (C18:4->C16:3), Mitochondrial (FAOXC184C163m)
   CoA + H2O + NAD+ + 2,6,9,12-Octadecatetraenoyl Coenzyme A → acetyl-CoA + H+ + NADH + 4,7,10-Hexadecatrienoyl Coenzyme A  (mitochondria)
   Genes: HADHA and HADHB
   Evidence: PMID 20195903, 20490924

311. Fatty Acid Beta Oxidation (C22:6->C22:7), Mitochondrial (FAOXC226C227m)
   (4Z,7Z,10Z,13Z,16Z,19Z)-docosahexaenoyl-CoA + FAD → FADH2 + 2,4,7,10,13,16,19-Docosaheptenoyl Coenzyme A  (mitochondria)
   Genes: ACADVL

312. Fatty Acid Beta Oxidation (C22:7->C22:6), Mitochondrial (FAOXC227C226m)
   H+ + NADPH + 2,4,7,10,13,16,19-Docosaheptenoyl Coenzyme A → NADP+ + 3,7,10,13,16,19-Docosahexenoyl Coenzyme A  (mitochondria)
   Genes: DECR1
   Evidence: PMID 7818482

313. Isomerization (C22:6), Mitochondrial (FAOXC226m)
   3,7,10,13,16,19-Docosahexenoyl Coenzyme A → 2,7,10,13,16,19-Docosahexenoyl Coenzyme A  (mitochondria)
   Genes: ECI1

314. Fatty Acid Beta Oxidation (C22:6->C20:5), Mitochondrial (FAOXC226C205m)
   CoA + H2O + NAD+ + 2,7,10,13,16,19-Docosahexenoyl Coenzyme A → acetyl-CoA + H+ + NADH + 5,8,11,14,17-Eicosapentenoyl Coenzyme A  (mitochondria)
   Genes: ACADVL and HADHA and HADHB
   Evidence: PMID 20195903, 20490924

315. Fatty Acid Beta Oxidation (C20:5->C18:5), Mitochondrial (FAOXC205C185m)
   CoA + FAD + H2O + NAD+ + 5,8,11,14,17-Eicosapentenoyl Coenzyme A → acetyl-CoA + FADH2 + H+ + NADH + 3,6,9,12,15-Octadecapentenoyl Coenzyme A  (mitochondria)
   Genes: ACADVL and HADHA and HADHB
   Evidence: PMID 20195903, 20490924

316. Isomerization (C18:5), Mitochondrial (FAOXC185m)
   3,6,9,12,15-Octadecapentenoyl Coenzyme A → 2,6,9,12,15-Octadecapentenoyl Coenzyme A  (mitochondria)
   Genes: ECI1

317. Fatty Acid Beta Oxidation (C18:5->C16:4), Mitochondrial (FAOXC185C164m)
   CoA + H2O + NAD+ + 2,6,9,12,15-Octadecapentenoyl Coenzyme A → acetyl-CoA + H+ + NADH + 4,7,10,13-Hexadecatetraenoyl Coenzyme A  (mitochondria)
   Genes: ACADVL and HADHA and HADHB
   Evidence: PMID 20195903, 20490924

318. Hydrolysis of 5, 8, 11, 14, 17-Eicosapentenoylcoa to 5, 8, 11, 14, 17-Eicosapentenoic Acid (5EIPENCm), EC 3.1.2.2
   H2O + 5,8,11,14,17-Eicosapentenoyl Coenzyme A → CoA + H+ + 5,8,11,14,17-Eicosapentenoic Acid  (mitochondria)
   Genes: ACOT7 or ACOT8 or ACOT13 or ACOT2
   Evidence: PMID 11755680

319. Fatty Acid Omega Oxidation (C22->W-Ohc22), Endoplasmatic Reticulum (FAOXC22OHC22r)
   behenic acid + NADPH + O2 → H2O + NADP+ + W-Hydroxydocosanoicacid  (endoplasmic reticulum)
   Genes: CYP4F2 and CYP4F3
   Evidence: PMID 15716582, 19783438

320. Transport of W-Hydroxydocosanoic Acid by Diffusion (OMHDOCOSACTD)
   W-Hydroxydocosanoicacid [endoplasmic reticulum] ⇌ W-Hydroxydocosanoicacid [cytosol]
   Evidence: PMID 10331655, 11478366

321. Fatty Acid Omega Oxidation (W-Ohc22->C22Dc) (FAOXOHC22C22DCc)
   H2O + 2 NAD+ + W-Hydroxydocosanoicacid → 2 H+ + 2 NADH + Docosanedioicacid  (cytosol)
   Genes: ALDH3A2 and ADH5
   Evidence: PMID 15716582

322. Fatty Acid Beta Oxidation (C24:1->C22:1), Peroxisomal (FAOXC241C221x)
   (15Z)-tetracosenoyl-CoA + CoA + H2O + NAD+ + O2 → acetyl-CoA + H+ + H2O2 + NADH + 13-Docosenoyl Coenzyme A  (peroxisome)
   Genes: ACAA1 and EHHADH and HSD17B4 and ACOX1
   Evidence: PMID 20626744

323. Fatty Acid Beta Oxidation (C22:1->C20:1), Peroxisomal (FAOXC221C201x)
   CoA + H2O + NAD+ + O2 + 13-Docosenoyl Coenzyme A → acetyl-CoA + H+ + H2O2 + NADH + 11-Eicosenoyl Coenzyme A  (peroxisome)
   Genes: ACAA1 and EHHADH and HSD17B4 and ACOX1
   Evidence: PMID 20626744

324. Fatty Acid Beta Xoidation (C20:1->C18:1), Peroxisomal (FAOXC201C181x)
   CoA + H2O + NAD+ + O2 + 11-Eicosenoyl Coenzyme A → acetyl-CoA + H+ + H2O2 + NADH + 9-Octadecenoyl Coenzyme A  (peroxisome)
   Genes: ACAA1 and EHHADH and HSD17B4 and ACOX1
   Evidence: PMID 20626744, 3821403

325. Fatty Acid Beta Xoidation (C18:1->C16:1), Peroxisomal (FAOXC181C161x)
   CoA + H2O + NAD+ + O2 + 9-Octadecenoyl Coenzyme A → acetyl-CoA + H+ + H2O2 + NADH + 7-Hexadecenoyl Coenzyme A  (peroxisome)
   Genes: ACAA1 and EHHADH and HSD17B4 and ACOX1
   Evidence: PMID 10709653, 11296696, 11330072, 16766224, 3821403

326. Fatty Acid Beta Xoidation (C16:1->C14:1), Peroxisomal (FAOXC161C141x)
   CoA + H2O + NAD+ + O2 + 7-Hexadecenoyl Coenzyme A → acetyl-CoA + H+ + H2O2 + NADH + 5-Tetradecenoyl Coenzyme A  (peroxisome)
   Genes: ACAA1 and EHHADH and HSD17B4 and ACOX1
   Evidence: PMID 10709653, 11296696, 11330072, 16766224

327. Fatty Acid Beta Xoidation (C14:1->C12:1), Peroxisomal (FAOXC141C121x)
   CoA + H2O + NAD+ + O2 + 5-Tetradecenoyl Coenzyme A → (3Z)-dodecenoyl-CoA + acetyl-CoA + H+ + H2O2 + NADH  (peroxisome)
   Genes: ACAA1 and EHHADH and HSD17B4 and ACOX1
   Evidence: PMID 10709653, 11296696, 11330072, 16766224

328. Malonylcoa->Malonylcarnitine (FAOXC3DC)
   L-carnitine + malonyl-CoA ⇌ CoA + Malonyl Carnitine  (cytosol)
   Genes: CPT1A or CPT1C
   Evidence: PMID 12651823, 18192268

329. Succ->C4Dcc (FAOXC4C4DCc)
   L-carnitine + succinyl-CoA ⇌ CoA + Succinyl Carnitine  (cytosol)
   Genes: CPT1A or CPT1C
   Evidence: PMID 15060085

330. Transport of Succinyl Carnitine into Cytosol (C4DCCACT)
   Succinyl Carnitine [peroxisome] ⇌ Succinyl Carnitine [cytosol]
   Genes: SLC25A20

331. Fatty Acid Omega Oxidation (W-Ohc16->C16Dc) (FAOXOHC16C16DCc)
   16-hydroxyhexadecanoic acid + H2O + 2 NAD+ → 2 H+ + 2 NADH + Hexadecanediocacid  (cytosol)
   Genes: ALDH3A2 and ADH5
   Evidence: PMID 15060085

332. Transport of Hexadecanedioc Acid by Diffusion (HEXDIACtr)
   Hexadecanediocacid [cytosol] ⇌ Hexadecanediocacid [endoplasmic reticulum]
   Evidence: PMID 10331655, 11478366

333. Fatty Acid Activation (C16Dc), Endoplasmatic Reticulum (FAOXC16DCr)
   ATP + CoA + Hexadecanediocacid → AMP + PPi + Hexadecanedioyl Coenzyme A  (endoplasmic reticulum)
   Genes: ACSL5
   Evidence: PMID 15060085

334. Transport of Hexadecanedioyl Coa (HEXDICOAACBP)
   Hexadecanedioyl Coenzyme A [endoplasmic reticulum] ⇌ Hexadecanedioyl Coenzyme A [cytosol]
   Genes: DBI
   Evidence: PMID 20511713, 11859412, 16908521, 8001684

335. Production of Hexadecanedioylcarnitine (C16DCc)
   L-carnitine + Hexadecanedioyl Coenzyme A ⇌ CoA + Hexadecanedioic Acid Mono-L-Carnitine Ester  (cytosol)
   Genes: CPT1A or CPT1C
   Evidence: PMID 20173117

336. Transport of Hexadecanedioyl Coa (HEXDICOAACBPx)
   Hexadecanedioyl Coenzyme A [endoplasmic reticulum] → Hexadecanedioyl Coenzyme A [peroxisome]
   Genes: DBI
   Evidence: PMID 20511713, 11859412, 16908521, 8001684

337. Fatty Acid Beta Oxidation (C16Dc->C14Dc), Peroxisomal (FAOXC16DCC14DCx)
   CoA + H2O + NAD+ + O2 + Hexadecanedioyl Coenzyme A → acetyl-CoA + H+ + H2O2 + NADH + Tetradecanedioyl Coenzyme A  (peroxisome)
   Genes: ACAA1 and EHHADH and HSD17B4 and ACOX1
   Evidence: PMID 15060085, 9827430

338. Fatty Acid Beta Oxidation (C14Dc->C12Dc), Peroxisomal (FAOXC14DCC12DCx)
   CoA + H2O + NAD+ + O2 + Tetradecanedioyl Coenzyme A → acetyl-CoA + H+ + H2O2 + NADH + Dodecanedioyl Coenzyme A  (peroxisome)
   Genes: ACAA1 and EHHADH and HSD17B4 and ACOX1
   Evidence: PMID 15060085, 9827430, 12651823

339. Thioesterification of Dodecanedioyl Coenzyme A for Release into Cytosol (C12DCACOT)
   H2O + Dodecanedioyl Coenzyme A → CoA + H+ + Dodecanedioic Acid  (peroxisome)
   Genes: ACOT8
   Evidence: PMID 15007068, 18538142

340. Fatty Acid Beta Oxidation (C12Dc->C10Dc), Peroxisomal (FAOXC12DCC10DCx)
   CoA + H2O + NAD+ + O2 + Dodecanedioyl Coenzyme A → acetyl-CoA + H+ + H2O2 + NADH + Sebacoyl Coenzyme A  (peroxisome)
   Genes: ACAA1 and EHHADH and HSD17B4 and ACOX1
   Evidence: PMID 15060085, 9827430

341. Fatty Acid Beta Oxidation (C10Dc->C8Dc) (FAOXC10DCC8DCx)
   CoA + H2O + NAD+ + O2 + Sebacoyl Coenzyme A → acetyl-CoA + H+ + H2O2 + NADH + Suberyl Coenzyme A  (peroxisome)
   Genes: ACAA1 and EHHADH and HSD17B4 and ACOX1
   Evidence: PMID 15060085, 9827430

342. Fatty Acid Beta Oxidation (C8Dc->C6Dc), Peroxisomal (FAOXC8DCC6DCx)
   CoA + H2O + NAD+ + O2 + Suberyl Coenzyme A → acetyl-CoA + H+ + H2O2 + NADH + Adipoyl Coenzyme A  (peroxisome)
   Genes: ACAA1 and EHHADH and HSD17B4 and ACOX1
   Evidence: PMID 15060085, 9827430

343. Production of Adipoyl Carnitine (ADPCOACROT)
   L-carnitine + Adipoyl Coenzyme A ⇌ CoA + Adipoyl Carnitine  (peroxisome)
   Genes: CROT
   Evidence: PMID 15060085, 20560540

344. Thioesterification of Adipoyl Coenzyme A for Release into Cytosol (ADPCOAPTE)
   H2O + Adipoyl Coenzyme A → CoA + H+ + Adipic Acid  (peroxisome)
   Genes: ACOT8
   Evidence: PMID 15007068, 18538142

345. Fatty Acid Beta Oxidation (C6Dc->C4Dc), Peroxisomal (FAOXC6DCC4DCx)
   CoA + H2O + NAD+ + O2 + Adipoyl Coenzyme A → acetyl-CoA + H+ + H2O2 + NADH + succinyl-CoA  (peroxisome)
   Genes: ACAA1 and EHHADH and HSD17B4 and ACOX1
   Evidence: PMID 15060085, 9827430

346. Production of Succinyl Carnitine (SUCCCROT)
   L-carnitine + succinyl-CoA ⇌ CoA + Succinyl Carnitine  (peroxisome)
   Genes: CROT
   Evidence: PMID 15060085, 20560540

347. Thioesterification of Succinyl Coenzyme A for Release into Cytosol (SUCCOAPET), EC 3.1.2.3
   H2O + succinyl-CoA → CoA + H+ + succinate  (peroxisome)
   Genes: ACOT8
   Evidence: PMID 15007068, 18538142

348. Formation of 3-Hydroxy-Adipoyl Coa (3HADICOAx), EC 1.3.3.6, 4.2.1.17
   H2O + O2 + Adipoyl Coenzyme A → H2O2 + 3-Hydroxy-Adipoyl Coenzyme A  (peroxisome)
   Genes: (EHHADH and ACOX1) or (ECH1 and ACOX1)
   Evidence: PMID 2739576

349. Thioesterification of Suberyl Coenzyme A for Release into Cytosol (SBCOAACOTx)
   H2O + Suberyl Coenzyme A → CoA + H+ + Suberic Acid  (peroxisome)
   Genes: ACOT8
   Evidence: PMID 15007068, 18538142

350. Production of Suberyl Carnitine (SUBERCROT)
   L-carnitine + Suberyl Coenzyme A ⇌ CoA + Suberyl Carnitine  (peroxisome)
   Genes: CROT
   Evidence: PMID 15060085, 20560540

351. Formation of 3-Hydoxy-Suberyl Coa (3OHSUBCOAx), EC 1.3.3.6, 4.2.1.17
   H2O + O2 + Suberyl Coenzyme A → H2O2 + 3-Hydoxy-Suberyl Coenzyme A  (peroxisome)
   Genes: (EHHADH and ACOX1) or (ECH1 and ACOX1)

352. Production of Sebacoyl Carnitine (SEBCOACROT)
   L-carnitine + Sebacoyl Coenzyme A ⇌ CoA + Sebacoyl Carnitine  (peroxisome)
   Genes: CROT
   Evidence: PMID 15060085, 20560540

353. Thioesterification of Sebacoylcoa for Release into Cytosol (SEBCOAPET)
   H2O + Sebacoyl Coenzyme A → CoA + H+ + Sebacicacid  (peroxisome)
   Genes: ACOT8
   Evidence: PMID 15007068, 18538142

354. Formation of 3-Hydroxy-Sebacoyl Coa (3OHSEBCOAx), EC 1.3.3.6, 4.2.1.17
   H2O + O2 + Sebacoyl Coenzyme A → H2O2 + 3-Hydroxy-Sebacoyl Coenzyme A  (peroxisome)
   Genes: (EHHADH and ACOX1) or (ECH1 and ACOX1)
   Evidence: PMID 8295400, 14708889, 1444166

355. Production of Dodecanedioyl Carnitine (FAOXC12DCx)
   L-carnitine + Dodecanedioyl Coenzyme A ⇌ CoA + Dodecanedioyl Carnitine  (peroxisome)
   Genes: CROT
   Evidence: PMID 15060085, 20560540

356. Fatty Acid Beta Oxidation Trans (C18:2->C16:2), Mitochondrial (FAOXTC182TC162m)
   (6Z,9Z)-octadecadienoyl-CoA + CoA + FAD + H2O + NAD+ → acetyl-CoA + FADH2 + H+ + NADH + Trans7,10-Hexadecadienoyl Coenzyme A  (mitochondria)
   Genes: ACADVL and HADHA and HADHB
   Evidence: PMID 20195903, 20490924

357. Fatty Acid Beta Oxidation (C16:2->C16:2Oh), Mitochondrial (FAOXC162C162OHm)
   FAD + H2O + Trans7,10-Hexadecadienoyl Coenzyme A → FADH2 + 3-Hydroxy Trans7,10-Hexadecadienoyl Coenzyme A  (mitochondria)
   Genes: ACADVL and HADHA
   Evidence: PMID 21281499

358. Transport of 3-Hydroxy Trans7, 10-Hexadecadienoylcoa from Mitochondria into Cytosol (C162ACBP)
   3-Hydroxy Trans7,10-Hexadecadienoyl Coenzyme A [mitochondria] ⇌ 3-Hydroxy Trans7,10-Hexadecadienoyl Coenzyme A [cytosol]
   Genes: DBI
   Evidence: PMID 20511713, 11859412, 16908521, 8001684

359. Production of 3-Hydroxy Hexadecadienoyl Carnitine (C162OHc)
   L-carnitine + 3-Hydroxy Trans7,10-Hexadecadienoyl Coenzyme A ⇌ CoA + 3-Hydroxy Trans7,10-Hexadecadienoyl Carnitine  (cytosol)
   Genes: CPT1A or CPT1C
   Evidence: PMID 21281499

360. Fatty Acid Beta Oxidation Trans (C16:2->C14:2), Mitochondrial (FAOXTC162TC142m)
   CoA + FAD + H2O + NAD+ + Trans7,10-Hexadecadienoyl Coenzyme A → acetyl-CoA + FADH2 + H+ + NADH + Trans5,8Tetradecadienoyl Coenzyme A  (mitochondria)
   Genes: ACADVL and HADHA and HADHB
   Evidence: PMID 20195903, 20490924

361. Fatty Acid Beta Oxidation (C14:2->C14:2Oh), Mitochondrial (FAOXC142C142OHm)
   FAD + H2O + Trans5,8Tetradecadienoyl Coenzyme A → FADH2 + 3-Hydroxy Trans5,8Tetradecadienoyl Coenzyme A  (mitochondria)
   Genes: ACADVL and HADHA
   Evidence: PMID 21281499

362. Transport of 3-Hydroxytetradeca Dienoyl Coenzyme A from Mitochondria into Cytosol (C142ACBP)
   3-Hydroxy Trans5,8Tetradecadienoyl Coenzyme A [mitochondria] ⇌ 3-Hydroxy Trans5,8Tetradecadienoyl Coenzyme A [cytosol]
   Genes: DBI
   Evidence: PMID 20511713, 11859412, 16908521, 8001684

363. Production of 3-Hydroxytetradeca Dienoyl Carnitine (C142OHc)
   L-carnitine + 3-Hydroxy Trans5,8Tetradecadienoyl Coenzyme A ⇌ CoA + 3-Hydroxy Trans5,8Tetradecadienoyl Carnitine  (cytosol)
   Genes: CPT1A or CPT1C
   Evidence: PMID 21281499

364. Fatty Acid Beta Oxidation Trans (C14:2->C12:2), Mitochondrial (FAOXTC142TC122m)
   CoA + FAD + H2O + NAD+ + Trans5,8Tetradecadienoyl Coenzyme A → acetyl-CoA + FADH2 + H+ + NADH + Trans3,6Dodecadienoyl Coenzyme A  (mitochondria)
   Genes: ACADVL and HADHA and HADHB
   Evidence: PMID 20195903, 20490924

365. Isomerization Trans (C12:2), Mitochondrial (FAOXTC122m)
   Trans3,6Dodecadienoyl Coenzyme A → Trans2,6Dodecadienoyl Coenzyme A  (mitochondria)
   Genes: ECI1

366. Fatty Acid Beta Oxidation Trans (C12:2->C10:1), Mitochondrial (FAOXTC122TC101m)
   CoA + H2O + NAD+ + Trans2,6Dodecadienoyl Coenzyme A → acetyl-CoA + H+ + NADH + Trans4Decenoyl Coenzyme A  (mitochondria)
   Genes: ECHS1 and HADH and ACAA2
   Evidence: PMID 20195903, 20490924

367. Fatty Acid Beta Oxidation Trans (C10:1->C10:2), Mitochondrial (FAOXTC101TC102m)
   FAD + Trans4Decenoyl Coenzyme A → FADH2 + Cis2Trans4Decadienoyl Coenzyme A  (mitochondria)
   Genes: ACADM
   Evidence: PMID 15337167

368. Fatty Acid Beta Oxidation Trans (C10:2->C10:1), Mitochondrial (FAOXTC102C101m)
   H+ + NADPH + Cis2Trans4Decadienoyl Coenzyme A → NADP+ + trans-3-decenoyl-CoA  (mitochondria)
   Genes: DECR1
   Evidence: PMID 7818482

369. Hydrolysis of Trans7, 10-Hexadecadienoylcoa to 7Z, 10Z-Hexadecadienoic Acid (THEXDDm), EC 3.1.2.2
   H2O + Trans7,10-Hexadecadienoyl Coenzyme A → CoA + H+ + 7Z,10Z-Hexadecadienoic Acid  (mitochondria)
   Genes: ACOT7 or ACOT8 or ACOT13 or ACOT2
   Evidence: PMID 11755680

370. Transport of Glutaryl Coenzyme A from Mitochondria into Cytosol (GLUTCOAACBP)
   glutaryl-CoA [mitochondria] ⇌ glutaryl-CoA [cytosol]
   Genes: DBI
   Evidence: PMID 20511713, 11859412, 16908521, 8001684

371. Production of Glutaryl Carnitine (FAOXC5C5DCc)
   H+ + L-carnitine + glutaryl-CoA ⇌ CoA + Glutaryl Carnitine  (cytosol)
   Genes: CPT1A or CPT1C
   Evidence: PMID 16602100

372. Transport of 3-Hydroxyisovalerylcoa from Mitochondria into the Cytosol (HIVCACBP)
   3-Hydroxyisovaleryl Coenzyme A [mitochondria] ⇌ 3-Hydroxyisovaleryl Coenzyme A [cytosol]
   Genes: DBI
   Evidence: PMID 20511713, 11859412, 16908521, 8001684

373. (3-Hydroxyisovalerylcoa->3-Hydroxyisovalerylcarnitine) (FAOXC5OHc)
   L-carnitine + 3-Hydroxyisovaleryl Coenzyme A ⇌ CoA + 3-Hydroxy-Isovaleryl Carnitine  (cytosol)
   Genes: CPT1A or CPT1C

374. Transport of Isovaleryl Coenzyme A from Mitochondria into Cytosol (IVCOAACBP)
   isovaleryl-CoA [mitochondria] → isovaleryl-CoA [cytosol]
   Genes: DBI
   Evidence: PMID 20511713, 11859412, 16908521, 8001684

375. Production of Isovalerylcarnitine (C50CPT1)
   L-carnitine + isovaleryl-CoA ⇌ CoA + Isovaleryl Carnitine  (cytosol)
   Genes: CPT1A or CPT1C
   Evidence: PMID 20807522, 20591710

376. Uptake of Vaccenic Acid (OCT11EFATP)
   ATP [cytosol] + cis-vaccenic acid [extracellular] + CoA [cytosol] → AMP [cytosol] + PPi [cytosol] + 11-Octadecenoyl Coenzyme A [cytosol]
   Genes: SLC27A5 or SLC27A1 or SLC27A2 or SLC27A3 or SLC27A4
   Evidence: PMID 16868315, 17901542, 17495600

377. Transport of 11-Octadecenoyl Carnitine into the Mitochondrial Matrix (OCD11COACPT1)
   L-carnitine + 11-Octadecenoyl Coenzyme A ⇌ CoA + 11-Octadecenoyl Carnitine  (cytosol)
   Genes: CPT1A or CPT1C

378. Transport of 11-Octadecenoyl Carnitine into the Mitochondrial Matrix (OCD11CRNCACT)
   11-Octadecenoyl Carnitine [cytosol] ⇌ 11-Octadecenoyl Carnitine [mitochondria]
   Genes: SLC25A20

379. Hydrolysis of Fatty Acyl Coenzyme A (14:1) (TTDCEAc)
   H2O + Tetradecenoyl Coenzyme A (N-C14:1) → (9E)-tetradecenoic acid + CoA + H+  (cytosol)
   Genes: ACOT1

380. Dehydrogenation of Heptadecanoyl Coa (HPDECECOAm), EC 1.3.8.8
   FAD + heptadecanoyl-CoA → FADH2 + Trans-Delta-2-Heptadecanoyl Coenzyme A  (mitochondria)
   Genes: ACADL

381. Hydrolysis of Heptadecenoyl Coa (HPDECEm), EC 3.1.2.2
   H2O + Trans-Delta-2-Heptadecanoyl Coenzyme A → CoA + H+ + Trans-Delta-2-Heptadecanoic Acid  (mitochondria)
   Genes: ACOT7 or ACOT8 or ACOT13 or ACOT2
   Evidence: PMID 11755680

382. Hydrolysis of Trans, Cis, Cis-2, 11, 14-Eicosatrienoyl Coenzyme A to Trans, Cis, Cis-2, 11, 14-Eicosatrienoic Acid (EIC21114TRc), EC 3.1.2.2
   H2O + trans,cis,cis-2,11,14-eicosatrienoyl-CoA → CoA + H+ + Trans,Cis,Cis-2,11,14-Eicosatrienoic Acid  (cytosol)
   Genes: ACOT7 or ACOT13 or ACOT1
   Evidence: PMID 11755680

383. Sink for Tetradecadienoyl Coenzyme A (sink_tetdec2coa[c])
   Tetradecadienoyl Coenzyme A [cytosol] → Tetradecadienoyl Coenzyme A [boundary] Closed in the default model.

384. Electron Transfer Flavoprotein (ETF)
   FADH2 + Electron Transfer Flavoprotein Oxidized → FAD + Electron Transfer Flavoprotein Reduced  (mitochondria)
   Genes: ETFB and ETFA
   Evidence: PMID 3170610, 7601336

385. Electron Transfer Flavoprotein-Ubiquinone Oxidoreductase (ETFQO), EC 1.5.5.1
   ubiquinone + Electron Transfer Flavoprotein Reduced → ubiquinol + Electron Transfer Flavoprotein Oxidized  (mitochondria)
   Genes: ETFDH
   Evidence: PMID 10444348, 12049629

386. Peroxisomal Acyl Coenzyme A Thioesterase (PTE4x)
   H2O + phytanoyl-CoA → CoA + H+ + Phytanate  (peroxisome)
   Genes: ACOT2
   Evidence: PMID 10944470

387. Fatty Acid Activation (C16Br), Peroxisomal (FAOXC16BRx)
   ATP + CoA + Phytanate → AMP + phytanoyl-CoA + PPi  (peroxisome)
   Genes: SLC27A2
   Evidence: PMID 11591435